poly(3-O-beta-D-glucopyranosyl-N-acetylgalactosamine 1-phosphate) wall teichoic acid biosynthesis in an organism or community that the file does not name
Subsystem of CAG-269_sp904419495 (ParkinsonLab/Chicken_microbiome), a genome-scale metabolic model of an organism or community that the file does not name. It holds 4 reactions and 10 genes.

1. ATP phosphohydrolase (protein-secreting) (rxn00062_c0), EC 7.6.2.2, 3.6.3.44
   H2O + ATP => Phosphate + H+ + ADP  (cytosol)
   Genes: (k141_198_1430_2827 or k141_388_4835_6316 or k141_462_1502_2365 or k141_584_4282_3581 or k141_622_5935_4229 or k141_775_1866_3404 or k141_968_1859_285 or k141_985_7259_8020) and k141_250_2459_27 and k141_622_3845_2391

2. Teichoic acid (unsubstituted) export (rxn10194_c0), EC 7.5.2.4, 3.6.3.40
   Prenol-45n teichoic acid + Peptidoglycan polymer (n-1 subunits) <=> H+ + Undecaprenylphosphate + glycerol teichoic acid (n=45), linked, unsubstituted  (cytosol)
   Genes: k141_584_4282_3581

3. Teichoic acid (glucose substituted) export (rxn10195_c0), EC 7.5.2.4, 3.6.3.40
   Peptidoglycan polymer (n-1 subunits) + Prenol-45n teichoic acid-glucose substituted <=> H+ + Undecaprenylphosphate + glycerol teichoic acid (n=45), linked, glucose substituted  (cytosol)
   Genes: k141_584_4282_3581

4. Teichoic acid (D-alanine substituted) export (rxn10196_c0), EC 7.5.2.4, 3.6.3.40
   Peptidoglycan polymer (n-1 subunits) + Prenol-45n teichoic acid-alanine substituted <=> H+ + Undecaprenylphosphate + glycerol teichoic acid (n=45), linked, D-ala substituted  (cytosol)
   Genes: k141_584_4282_3581

Genes: k141_198_1430_2827, k141_388_4835_6316, k141_462_1502_2365, k141_584_4282_3581, k141_622_5935_4229, k141_775_1866_3404, k141_968_1859_285, k141_985_7259_8020, k141_250_2459_27, k141_622_3845_2391